Glycine, serine, alanine, and threonine metabolism in Salmonella enterica subsp enterica serovar Enteritidis str SL909
Subsystem of AGORA2 Salmonella enterica subsp enterica serovar Enteritidis str SL909, a genome-scale metabolic model of Salmonella enterica subsp enterica serovar Enteritidis str SL909, version 2.01. It holds 21 reactions and 37 genes.

- ammonioacetone + H2O + O2 → Hydrogen peroxide + methylglyoxal + Ammonium in the cytosol. Aminoacetone:Oxygen Oxidoreductase (Deaminating) (Flavin-Containing) (EC 1.4.3.21, 1.4.3.4, 1.4.3.6), encoded by WP_001094307.1.
- L-aspartate + ATP → 4-Phospho-L-aspartate + ADP in the cytosol. aspartate kinase, irreversible, encoded by 925132.3.2000.peg or 925132.3.3417.peg or 925132.3.3908.peg.
- L-Aspartate 4-semialdehyde + NADP+ + phosphate ⇌ 4-Phospho-L-aspartate + H+ + NADPH in the cytosol. aspartate-semialdehyde dehydrogenase (EC 1.2.1.11), encoded by 925132.3.3814_2.peg.
- Choline sulfate + H2O → Choline + H+ + sulfate in the cytosol. Choline sulfate sulfohydrolase (EC 3.1.6.6), encoded by SEEEL909_RS37400.
- Choline + NAD+ → betaine aldehyde + H+ + NADH in the cytosol. choline dehydrogenase (EC 1.1.1.-, 1.1.1.1), encoded by WP_000864924.1 or SEEEL909_RS25335 or WP_000152558.1 or SEEEL909_RS29885 or WP_000645184.1 or SEEEL909_RS30890.
- L-homoserine + NAD+ ⇌ L-Aspartate 4-semialdehyde + H+ + NADH in the cytosol. homoserine dehydrogenase (NADH) (EC 1.1.1.3), encoded by 925132.3.2000_1.peg or 925132.3.3908_1.peg.
- L-homoserine + NADP+ ⇌ L-Aspartate 4-semialdehyde + H+ + NADPH in the cytosol. homoserine dehydrogenase (NADPH) (EC 1.1.1.3), encoded by 925132.3.2000.peg or 925132.3.3908.peg.
- ATP + L-homoserine → ADP + H+ + O-phosphonato-L-homoserine(2-) in the cytosol. homoserine kinase (EC 2.7.1.39), encoded by 925132.3.2001_6.peg.
- H2O + O-phosphonato-L-homoserine(2-) → phosphate + L-threonine in the cytosol. Threonine Synthase (EC 4.2.3.1), encoded by 925132.3.2002.peg.
- L-threonine → Acetaldehyde + Glycine in the cytosol. Threonine aldolase, encoded by 925132.3.907.peg.
- Glycine + H+ + Lipoylprotein → S-Aminomethyldihydrolipoylprotein + CO2 in the cytosol. glycine-cleavage complex (EC 1.4.4.2), encoded by SEEEL909_RS36100.
- S-Aminomethyldihydrolipoylprotein + 5,6,7,8-Tetrahydrofolate → Dihydrolipolprotein + 5,10-Methylenetetrahydrofolate + Ammonium in the cytosol. glycine cleavage complex (EC 2.1.2.10), encoded by (SEEEL909_RS36095 and SEEEL909_RS36090) or (SEEEL909_RS38925 or WP_001028590.1).
- Dihydrolipolprotein + NAD+ → H+ + Lipoylprotein + NADH in the cytosol. glycine-cleavage complex (EC 1.8.1.4), encoded by (SEEEL909_RS36095 and SEEEL909_RS36100) or (unknown gene and SEEEL909_RS36095 and unknown gene).
- L-serine + 5,6,7,8-Tetrahydrofolate ⇌ Glycine + H2O + 5,10-Methylenetetrahydrofolate in the cytosol. Glycine Hydroxymethyltransferase, Reversible (EC 2.1.2.1), encoded by 925132.3.3096.peg or 925132.3.3903.peg.
- Acetyl-CoA + Glycine → L-2-amino-3-oxobutanoic acid + CoA in the cytosol. glycine C-acetyltransferase irreversible, encoded by 925132.3.3628_4.peg.
- NAD+ + L-threonine → L-2-amino-3-oxobutanoic acid + H+ + NADH in the cytosol. L-threonine dehydrogenase (EC 1.1.1.103), encoded by 925132.3.3629.peg.
- L-threonine → 2-Oxobutanoate + Ammonium in the cytosol. L-Threonine Deaminase (EC 4.3.1.19), encoded by 925132.3.4222_2.peg or 925132.3.8_3.peg.
- H2O + H+ + O-Carbamoyl-L-serine ⇌ CO2 + 2 Ammonium + Pyruvate in the cytosol. O-carbamoyl-L-serine ammonia-lyase (decarboxylating; pyruvate-forming), encoded by WP_000624273.1 or WP_000443206.1 or WP_000626384.1.
- 3-phosphonatooxypyruvate(3-) + L-glutamate → 2-Oxoglutarate + O-Phospho-L-serine in the cytosol. Phosphoserine Transaminase (EC 2.6.1.52), encoded by 925132.3.2147_2.peg.
- H2O + O-Phospho-L-serine → phosphate + L-serine in the cytosol. Phosphoserine Phosphatase (L-Serine) (EC 3.1.3.3), encoded by 925132.3.1977_4.peg or 925132.3.1978_4.peg or 925132.3.956_4.peg.
- D-serine → Ammonium + Pyruvate in the cytosol. d_Serine deaminase (EC 4.3.1.18), encoded by SEEEL909_RS46320 or WP_000427986.1.